One subsystem of Lactobacillus crispatus strain UMNLC23 (Tjmoutinho/Lactobacillus), a genome-scale metabolic model of Lactobacillus crispatus: 9 reactions and 8 genes.
The model file names no subsystems; reactions are grouped by the subsystem or pathway that their identifiers have in BiGG, VMH, KEGG or MetaCyc, so a group may be only a fragment of its pathway.

reaction | equation | compartment | EC | gene rule | PMID
ATP:(R)-mevalonate 5-phosphotransferase | ATP + Mevalonic acid <-> ADP + H+ + 5-phosphomevalonate | cytosol | 2.7.1.36 | 47770__SBML_DOTYSBML_DOT__peg_._226 or 47770__SBML_DOTYSBML_DOT__peg_._625 | -
ATP:(R)-5-phosphomevalonate phosphotransferase | ATP + H+ + 5-phosphomevalonate <-> ADP + 5-diphosphomevalonate | cytosol | 2.7.4.2 | 47770__SBML_DOTYSBML_DOT__peg_._224 | -
ATP:(R)-5-diphosphomevalonate carboxy-lyase (adding ATP; isopentenyl-diphosphate-forming) | ATP + 5-diphosphomevalonate -> ADP + Phosphate + CO2 + Isopentenyldiphosphate | cytosol | 4.1.1.33 | 47770__SBML_DOTYSBML_DOT__peg_._225 | -
Isopentenyl-diphosphate delta3-delta2-isomerase | Isopentenyldiphosphate <-> DMAPP | cytosol | 5.3.3.2 | 47770__SBML_DOTYSBML_DOT__peg_._223 | -
Dimethylallyl-diphosphate:isopentenyl-diphosphate | Isopentenyldiphosphate + DMAPP -> PPi + H+ + Geranyldiphosphate | cytosol | 2.5.1.1 | 47770__SBML_DOTYSBML_DOT__peg_._728 | -
Geranyl-diphosphate:isopentenyl-diphosphate geranyltrans-transferase | Isopentenyldiphosphate + Geranyldiphosphate -> PPi + H+ + Farnesyldiphosphate | cytosol | 2.5.1.10 | 47770__SBML_DOTYSBML_DOT__peg_._728 or 47770__SBML_DOTYSBML_DOT__peg_._728 | -
Undecaprenyl diphosphate synthase | 8 Isopentenyldiphosphate + Farnesyldiphosphate <-> 8 PPi + 8 H+ + Bactoprenyl diphosphate | cytosol | 2.5.1.31 | 47770__SBML_DOTYSBML_DOT__peg_._155 | -
(2E,6E)-farnesyl-diphosphate:isopentenyl-diphosphate farnesyltranstransferase (adding 3 isopentenyl units) | 3 Isopentenyldiphosphate + Farnesyldiphosphate -> 3 PPi + 3 H+ + all-trans-Hexaprenyl diphosphate | cytosol | 2.5.1.83 | - | -
(R)-Mevalonate:NAD+ oxidoreductase (CoA-acetylating) | 2 NAD + CoA + Mevalonic acid <-> 2 NADH + 2 H+ + HMG-CoA | cytosol | 1.1.1.88 | 47770__SBML_DOTYSBML_DOT__peg_._1558 | -

Genes: 47770__SBML_DOTYSBML_DOT__peg_._223, 47770__SBML_DOTYSBML_DOT__peg_._225, 47770__SBML_DOTYSBML_DOT__peg_._226, 47770__SBML_DOTYSBML_DOT__peg_._625, 47770__SBML_DOTYSBML_DOT__peg_._1558, 47770__SBML_DOTYSBML_DOT__peg_._728, 47770__SBML_DOTYSBML_DOT__peg_._224, 47770__SBML_DOTYSBML_DOT__peg_._155

Subsystem: Terpenoid backbone biosynthesis